YL58 (AGStecher/OMM12-Resource): methylglyoxal degradation VI
Organism: Blautia producta
6 reactions and 4 genes.

reaction | equation | compartment | EC | gene rule | PMID
1,2-Ethanediol:NAD+ oxidoreductase | NAD + 1,2-Ethanediol <-> H+ + NADH + Glycolaldehyde | cytosol | 1.1.1.77 | QQQ91657_1 or QQQ91775_1 | -
Propane-1,2-diol:NAD+ oxidoreductase | NAD + 1,2-Propanediol <-> H+ + NADH + L-Lactaldehyde | cytosol | 1.1.1.77 | QQQ91657_1 or QQQ91775_1 | -
(S)-Propane-1,2-diol:NAD+ oxidoreductase | NAD + (2S)-propane-1,2-diol <-> H+ + NADH + L-Lactaldehyde | cytosol | 1.1.1.77 | QQQ91657_1 or QQQ91775_1 | -
(R)-Propane-1,2-diol:NAD+ oxidoreductase | NAD + (R)-1,2-Propanediol <-> H+ + NADH + D-Lactaldehyde | cytosol | 1.1.1.77 | QQQ91657_1 or QQQ91775_1 | -
(R)-Lactaldehyde:NAD+ 2-oxidoreductase | H2O + NAD + D-Lactaldehyde -> 2 H+ + NADH + D-Lactate | cytosol | 1.2.1.23 | QQQ94016_1 | -
(R)-Lactaldehyde:NAD+ oxidoreductase | NAD + D-Lactaldehyde <-> H+ + NADH + 2-Oxopropanal | cytosol | 1.1.1.78 | QQQ92809_1 | -